output_pathwaytools_HS (PaulineGHG/aucomana): L-isoleucine biosynthesis III
Organism: an organism or community that the file does not name
4 reactions and 9 genes.

1. 2-aceto-2-hydroxy-butyrate synthase (ACETOOHBUTSYN-RXN)
   H+ + pyruvate + 2-oxobutanoate → (S)-2-aceto-2-hydroxybutanoate + CO2  (cytosol)
   Genes: (CP000802_1_3884) or (CP000802_1_3885) or (CP000802_1_0084) or (CP000802_1_3986) or (CP000802_1_3985) or (CP000802_1_0083)

2. ketol-acid reductoisomerase (ACETOOHBUTREDUCTOISOM-RXN)
   H+ + (S)-2-aceto-2-hydroxybutanoate + NADPH → (R)-2,3-dihydroxy-3-methylpentanoate + NADP+  (cytosol)
   Genes: CP000802_1_3991

3. 2,3-Dihydroxy-3-methylvalerate dehydratase (DIHYDROXYMETVALDEHYDRAT-RXN)
   (R)-2,3-dihydroxy-3-methylpentanoate → H2O + (3S)-3-methyl-2-oxopentanoate  (cytosol)
   Genes: CP000802_1_3988

4. branched-chain-amino-acid transaminase (BRANCHED-CHAINAMINOTRANSFERILEU-RXN)
   L-isoleucine + 2-oxoglutarate ⇌ L-glutamate + (3S)-3-methyl-2-oxopentanoate  (cytosol)
   Genes: CP000802_1_3987